One subsystem of iSF_1195 (pascalaldo/bigg_models_data), a genome-scale metabolic model of an organism or community that the file does not name: 6 reactions and 3 genes.

reaction | equation | compartment | EC | gene rule | PMID
Tartrate facilitated transport periplasm | L-tartrate [periplasm] <=> L-tartrate [cytosol] | several | - | - | -
4 hydroxyphenylacetate transport in via proton symport periplasm | H+ [periplasm] + 4-Hydroxyphenylacetate [periplasm] => H+ [cytosol] + 4-Hydroxyphenylacetate [cytosol] | several | - | SF4378 | -
Aminoimidazole riboside facilitated transport periplasm | Aminoimidazole-riboside [periplasm] <=> Aminoimidazole-riboside [cytosol] | several | - | - | -
L cystine uptake via ABC system periplasm | H2O [cytosol] + L-Cystine [periplasm] + ATP [cytosol] => H+ [cytosol] + Phosphate [cytosol] + ADP [cytosol] + L-Cystine [cytosol] | several | 3.6.3.21 | - | -
S Propane 1 2 diol facilitated transport 2 periplasm | (S)-Propane-1,2-diol [periplasm] <=> (S)-Propane-1,2-diol [cytosol] | several | - | SF4005 | -
Oxaloacetate transport via proton symport 2 H  periplasm | Oxaloacetate [periplasm] + 2 H+ [periplasm] => 2 H+ [cytosol] + Oxaloacetate [cytosol] | several | - | SF3560 | -

Genes: SF4378, SF4005, SF3560

Subsystem: Transport Inner Membrane